# Biosynthesis of cofactors - Dichomitus squalens
KEGG pathway dsq01240
Organism: Dichomitus squalens (Eukaryotes > Fungi > Basidiomycetes > Agaricomycetes)
Derived from the reference map by orthology, which does not show that the pathway is active here.
Class: Pathway map

[Heme biosynthesis, animals and fungi, glycine => heme (module M00868, complete in this genome)]
1. Glycine => 5-Aminolevulinate. Succinyl-CoA + Glycine <=> 5-Aminolevulinate + CoA + CO2 (R00830, EC 2.3.1.37). Catalysed by 5-aminolevulinate synthase: DICSQDRAFT_57308.
2. 5-Aminolevulinate => Porphobilinogen. 2 5-Aminolevulinate <=> Porphobilinogen + 2 H2O (R00036, EC 4.2.1.24). Catalysed by porphobilinogen synthase: DICSQDRAFT_51069.
3. Porphobilinogen => Hydroxymethylbilane. 4 Porphobilinogen + H2O <=> Hydroxymethylbilane + 4 Ammonia (R00084, EC 2.5.1.61). Catalysed by hydroxymethylbilane synthase: DICSQDRAFT_110089, DICSQDRAFT_66851.
4. Hydroxymethylbilane => Uroporphyrinogen III. Hydroxymethylbilane <=> Uroporphyrinogen III + H2O (R03165, EC 4.2.1.75). Catalysed by uroporphyrinogen-III synthase: DICSQDRAFT_72538.
5. Uroporphyrinogen III => Coproporphyrinogen III. Uroporphyrinogen III <=> Coproporphyrinogen III + 4 CO2 (R03197, EC 4.1.1.37). Catalysed by uroporphyrinogen decarboxylase: DICSQDRAFT_103470.
6. Coproporphyrinogen III => Protoporphyrinogen IX. Coproporphyrinogen III + Oxygen <=> Protoporphyrinogen IX + 2 CO2 + 2 H2O (R03220, EC 1.3.3.3). Catalysed by coproporphyrinogen III oxidase: DICSQDRAFT_139946, DICSQDRAFT_170730, DICSQDRAFT_182934.
7. Protoporphyrinogen IX => Protoporphyrin. Protoporphyrinogen IX + 3 Oxygen <=> Protoporphyrin + 3 Hydrogen peroxide (R03222, EC 1.3.3.4). Catalysed by protoporphyrinogen/coproporphyrinogen III oxidase: DICSQDRAFT_62727.
8. Protoporphyrin => Heme. Protoporphyrin + Fe2+ <=> Heme + 2 H+ (R00310, EC 4.98.1.1). Catalysed by protoporphyrin/coproporphyrin ferrochelatase: DICSQDRAFT_67583.

[Adenine ribonucleotide biosynthesis, IMP => ADP,ATP (module M00049, complete in this genome)]
1. IMP => N6-(1,2-Dicarboxyethyl)-AMP. GTP + IMP + L-Aspartate <=> GDP + Orthophosphate + N6-(1,2-Dicarboxyethyl)-AMP (R01135, EC 6.3.4.4). Catalysed by adenylosuccinate synthase: DICSQDRAFT_143693.
2. N6-(1,2-Dicarboxyethyl)-AMP => AMP. N6-(1,2-Dicarboxyethyl)-AMP <=> Fumarate + AMP (R01083, EC 4.3.2.2). Catalysed by adenylosuccinate lyase: DICSQDRAFT_162779.
3. AMP => ADP. ATP + AMP <=> 2 ADP (R00127, EC 2.7.4.3). Catalysed by adenylate kinase: DICSQDRAFT_84620; adenylate kinase: DICSQDRAFT_142180. Alternatively: Nucleoside triphosphate + AMP <=> NDP + ADP (R00333, EC 2.7.4.10). Catalysed by nucleoside-triphosphate--adenylate kinase: DICSQDRAFT_97457.
4. ADP => ATP. ATP + NDP <=> ADP + Nucleoside triphosphate (R00331, EC 2.7.4.6). Catalysed by nucleoside-diphosphate kinase: DICSQDRAFT_131849.

[Pyrimidine ribonucleotide biosynthesis, UMP => UDP/UTP,CDP/CTP (module M00052, complete in this genome)]
1. UMP <=> UDP. ATP + UMP <=> ADP + UDP (R00158, EC 2.7.4.14). Catalysed by UMP-CMP kinase: DICSQDRAFT_57539.
2. UDP <=> UTP. ATP + UDP <=> ADP + UTP (R00156, EC 2.7.4.6). Catalysed by nucleoside-diphosphate kinase: DICSQDRAFT_131849.
3. UTP => CTP. ATP + UTP + Ammonia <=> ADP + Orthophosphate + CTP (R00571, EC 6.3.4.2). Catalysed by CTP synthase: DICSQDRAFT_179081. Alternatively: ATP + UTP + L-Glutamine + H2O <=> ADP + Orthophosphate + CTP + L-Glutamate (R00573, EC 6.3.4.2). Catalysed by CTP synthase: DICSQDRAFT_179081.
4. CTP <=> CDP. ATP + CDP <=> ADP + CTP (R00570, EC 2.7.4.6). Catalysed by nucleoside-diphosphate kinase: DICSQDRAFT_131849.

[Biotin biosynthesis, pimeloyl-ACP/CoA => biotin (module M00123, complete in this genome)]
1. Pimeloyl-[acyl-carrier protein] => 8-Amino-7-oxononanoate. Pimeloyl-[acyl-carrier protein] + L-Alanine <=> 8-Amino-7-oxononanoate + Acyl-carrier protein + CO2 (R10124, EC 2.3.1.47). Catalysed by 8-amino-7-oxononanoate synthase: DICSQDRAFT_150414, DICSQDRAFT_182103, DICSQDRAFT_60087.
2. New starting compound: Pimeloyl-CoA => 8-Amino-7-oxononanoate. Pimeloyl-CoA + L-Alanine <=> 8-Amino-7-oxononanoate + CoA + CO2 (R03210, EC 2.3.1.47). Catalysed by 8-amino-7-oxononanoate synthase: DICSQDRAFT_150414, DICSQDRAFT_182103, DICSQDRAFT_60087.
3. 8-Amino-7-oxononanoate => 7,8-Diaminononanoate. S-Adenosyl-L-methionine + 8-Amino-7-oxononanoate <=> S-Adenosyl-4-methylthio-2-oxobutanoate + 7,8-Diaminononanoate (R03231, EC 2.6.1.62). Catalysed by bifunctional dethiobiotin synthetase / spermidine---8-amino-7-oxononanoate transaminase: DICSQDRAFT_133242.
4. 7,8-Diaminononanoate => Dethiobiotin. ATP + 7,8-Diaminononanoate + CO2 <=> ADP + Orthophosphate + Dethiobiotin (R03182, EC 6.3.3.3). Catalysed by bifunctional dethiobiotin synthetase / spermidine---8-amino-7-oxononanoate transaminase: DICSQDRAFT_133242.
5. Dethiobiotin => Biotin. Dethiobiotin + Sulfur donor + 2 S-Adenosyl-L-methionine + 2 e- + 2 H+ <=> Biotin + 2 L-Methionine + 2 5'-Deoxyadenosine (R01078, EC 2.8.1.6). Catalysed by biotin synthase: DICSQDRAFT_75191.

[C1-unit interconversion, eukaryotes (module M00141, complete in this genome)]
1. Tetrahydrofolate => 5,10-Methylenetetrahydrofolate. 5,10-Methylenetetrahydrofolate + Glycine + H2O <=> Tetrahydrofolate + L-Serine (R00945, EC 2.1.2.1). Catalysed by glycine hydroxymethyltransferase: DICSQDRAFT_178906.
2. 5,10-Methylenetetrahydrofolate <=> 5,10-Methenyltetrahydrofolate. 5,10-Methylenetetrahydrofolate + NADP+ <=> 5,10-Methenyltetrahydrofolate + NADPH (R01220, EC 1.5.1.5). Catalysed by methylenetetrahydrofolate dehydrogenase (NADP+) / methenyltetrahydrofolate cyclohydrolase / formyltetrahydrofolate synthetase: DICSQDRAFT_124115.
3. 5,10-Methenyltetrahydrofolate <=> 10-Formyltetrahydrofolate. 5,10-Methenyltetrahydrofolate + H2O <=> 10-Formyltetrahydrofolate + H+ (R01655, EC 3.5.4.9). Catalysed by methylenetetrahydrofolate dehydrogenase (NADP+) / methenyltetrahydrofolate cyclohydrolase / formyltetrahydrofolate synthetase: DICSQDRAFT_124115.
4. 10-Formyltetrahydrofolate => Tetrahydrofolate. Tetrahydrofolate + Formate + ATP <=> ADP + Orthophosphate + 10-Formyltetrahydrofolate (R00943, EC 6.3.4.3). Catalysed by methylenetetrahydrofolate dehydrogenase (NADP+) / methenyltetrahydrofolate cyclohydrolase / formyltetrahydrofolate synthetase: DICSQDRAFT_124115.

[Lipoic acid biosynthesis, eukaryotes, octanoyl-ACP => dihydrolipoyl-H (module M00882, complete in this genome)]
1. Octanoyl-[acp] => [Glycine cleavage system H]-N6-octanoyl-L-lysine. Octanoyl-[acp] + Glycine cleavage system H <=> [Glycine cleavage system H]-N6-octanoyl-L-lysine + Acyl-carrier protein (R12428, EC 2.3.1.181). Catalysed by lipoyl(octanoyl) transferase 2: DICSQDRAFT_110132.
2. [Glycine cleavage system H]-N6-octanoyl-L-lysine => Dihydrolipoylprotein. [Glycine cleavage system H]-N6-octanoyl-L-lysine + [Fe-S] cluster scaffold protein carrying a [4Fe-4S]2+ cluster + 2 S-Adenosyl-L-methionine + 2 Reduced [2Fe-2S] ferredoxin + 8 H+ <=> Dihydrolipoylprotein + [Fe-S] cluster scaffold protein + 2 Hydrogen sulfide + 4 Fe2+ + 2 L-Methionine + 2 5'-Deoxyadenosine + 2 Oxidized [2Fe-2S] ferredoxin (R12424, EC 2.8.1.8). Catalysed by lipoyl synthase: DICSQDRAFT_95071.

[Riboflavin biosynthesis, fungi, GTP => riboflavin/FMN/FAD (module M00911, partly present)]
1. GTP => 2,5-Diamino-6-(5-phospho-D-ribosylamino)pyrimidin-4(3H)-one. GTP + 4 H2O <=> Formate + 2,5-Diamino-6-(5-phospho-D-ribosylamino)pyrimidin-4(3H)-one + 2 Orthophosphate (R00425, EC 3.5.4.25). Catalysed by GTP cyclohydrolase II: DICSQDRAFT_154777.
2. 2,5-Diamino-6-(5-phospho-D-ribosylamino)pyrimidin-4(3H)-one => 2,5-Diamino-6-(5-phospho-D-ribitylamino)pyrimidin-4(3H)-one. 2,5-Diamino-6-(5-phospho-D-ribosylamino)pyrimidin-4(3H)-one + NADH + H+ <=> 2,5-Diamino-6-(5-phospho-D-ribitylamino)pyrimidin-4(3H)-one + NAD+ (R09375, EC 1.1.1.302). Catalysed by 2,5-diamino-6-(ribosylamino)-4(3H)-pyrimidinone 5'-phosphate reductase: DICSQDRAFT_151510. Alternatively: 2,5-Diamino-6-(5-phospho-D-ribosylamino)pyrimidin-4(3H)-one + NADPH + H+ <=> 2,5-Diamino-6-(5-phospho-D-ribitylamino)pyrimidin-4(3H)-one + NADP+ (R09376, EC 1.1.1.302). Catalysed by 2,5-diamino-6-(ribosylamino)-4(3H)-pyrimidinone 5'-phosphate reductase: DICSQDRAFT_151510.
3. 2,5-Diamino-6-(5-phospho-D-ribitylamino)pyrimidin-4(3H)-one => 5-Amino-6-(5'-phospho-D-ribitylamino)uracil. Reaction R09377. No gene is listed for this step.
4. 5-Amino-6-(5'-phospho-D-ribitylamino)uracil => 5-Amino-6-(1-D-ribitylamino)uracil. Reaction R07280. No gene is listed for this step.
5. New starting compound: D-Ribulose 5-phosphate => L-3,4-Dihydroxybutan-2-one 4-phosphate. Reaction R07281. No gene is listed for this step.
6. 5-Amino-6-(1-D-ribitylamino)uracil + L-3,4-Dihydroxybutan-2-one 4-phosphate => 6,7-Dimethyl-8-(D-ribityl)lumazine. 5-Amino-6-(1-D-ribitylamino)uracil + L-3,4-Dihydroxybutan-2-one 4-phosphate <=> 6,7-Dimethyl-8-(D-ribityl)lumazine + 2 H2O + Orthophosphate (R04457, EC 2.5.1.78). Catalysed by 6,7-dimethyl-8-ribityllumazine synthase: DICSQDRAFT_165862.
7. 6,7-Dimethyl-8-(D-ribityl)lumazine => Riboflavin. 2 6,7-Dimethyl-8-(D-ribityl)lumazine <=> Riboflavin + 5-Amino-6-(1-D-ribitylamino)uracil (R00066, EC 2.5.1.9). Catalysed by riboflavin synthase: DICSQDRAFT_151577.
8. Riboflavin => FMN. ATP + Riboflavin <=> ADP + FMN (R00549, EC 2.7.1.26). Catalysed by riboflavin kinase: DICSQDRAFT_179603.
9. FMN => FAD. ATP + FMN <=> Diphosphate + FAD (R00161, EC 2.7.7.2). Catalysed by FAD synthetase: DICSQDRAFT_35378.

[NAD biosynthesis, tryptophan => quinolinate => NAD (module M00912, partly present)]
1. L-Tryptophan => L-Formylkynurenine. L-Tryptophan + Oxygen <=> L-Formylkynurenine (R00678, EC 1.13.11.52). Catalysed by indoleamine 2,3-dioxygenase: DICSQDRAFT_49513, DICSQDRAFT_66685.
2. L-Formylkynurenine => L-Kynurenine. Reaction R01959. No gene is listed for this step.
3. L-Kynurenine => 3-Hydroxy-L-kynurenine. L-Kynurenine + Oxygen + NADPH + H+ <=> 3-Hydroxy-L-kynurenine + NADP+ + H2O (R01960, EC 1.14.13.9). Catalysed by kynurenine 3-monooxygenase: DICSQDRAFT_77935.
4. 3-Hydroxy-L-kynurenine => 3-Hydroxyanthranilate. 3-Hydroxy-L-kynurenine + H2O <=> 3-Hydroxyanthranilate + L-Alanine (R02668, EC 3.7.1.3). Catalysed by kynureninase: DICSQDRAFT_77957.
5. 3-Hydroxyanthranilate => 2-Amino-3-carboxymuconate semialdehyde. 3-Hydroxyanthranilate + Oxygen <=> 2-Amino-3-carboxymuconate semialdehyde (R02665, EC 1.13.11.6). Catalysed by 3-hydroxyanthranilate 3,4-dioxygenase: DICSQDRAFT_129750.
6. 2-Amino-3-carboxymuconate semialdehyde => Quinolinate. Quinolinate + H2O <=> 2-Amino-3-carboxymuconate semialdehyde (R04293). Non-enzymatic.
7. Quinolinate => Nicotinate D-ribonucleotide. Nicotinate D-ribonucleotide + Diphosphate + CO2 <=> Quinolinate + 5-Phospho-alpha-D-ribose 1-diphosphate (R03348, EC 2.4.2.19). Catalysed by nicotinate-nucleotide pyrophosphorylase (carboxylating): DICSQDRAFT_56599.
8. Nicotinate D-ribonucleotide => Deamino-NAD+. ATP + Nicotinate D-ribonucleotide <=> Diphosphate + Deamino-NAD+ (R03005, EC 2.7.7.1, 2.7.7.18). Catalysed by nicotinamide mononucleotide adenylyltransferase: DICSQDRAFT_69824.
9. Deamino-NAD+ => NAD+. ATP + Deamino-NAD+ + L-Glutamine + H2O <=> AMP + Diphosphate + NAD+ + L-Glutamate (R00257, EC 6.3.5.1). Catalysed by NAD+ synthase (glutamine-hydrolysing): DICSQDRAFT_144726.

[De novo pyrimidine biosynthesis, glutamine (+ PRPP) => UMP (module M00051, partly present)]
1. L-Glutamine => Carbamoyl phosphate. 2 ATP + L-Glutamine + HCO3- + H2O <=> 2 ADP + Orthophosphate + L-Glutamate + Carbamoyl phosphate (R00575, EC 6.3.5.5). Catalysed by carbamoyl-phosphate synthase large subunit: DICSQDRAFT_183129; carbamoyl-phosphate synthase small subunit: DICSQDRAFT_166160; carbamoyl-phosphate synthase / aspartate carbamoyltransferase: DICSQDRAFT_87297.
2. Carbamoyl phosphate => N-Carbamoyl-L-aspartate. Carbamoyl phosphate + L-Aspartate <=> Orthophosphate + N-Carbamoyl-L-aspartate (R01397, EC 2.1.3.2). Catalysed by carbamoyl-phosphate synthase / aspartate carbamoyltransferase: DICSQDRAFT_87297.
3. N-Carbamoyl-L-aspartate => (S)-Dihydroorotate. (S)-Dihydroorotate + H2O <=> N-Carbamoyl-L-aspartate (R01993, EC 3.5.2.3). Catalysed by dihydroorotase: DICSQDRAFT_147353.
4. (S)-Dihydroorotate => Orotate. (S)-Dihydroorotate + Fumarate <=> Orotate + Succinate (R01867, EC 1.3.98.1). Catalysed by dihydroorotate dehydrogenase (fumarate): DICSQDRAFT_36335. Alternatively: (S)-Dihydroorotate + Quinone <=> Orotate + Hydroquinone (R01868, EC 1.3.5.2). Catalysed by dihydroorotate dehydrogenase: DICSQDRAFT_89420.
5. Orotate + 5-Phospho-alpha-D-ribose 1-diphosphate => Orotidine 5'-phosphate. Orotidine 5'-phosphate + Diphosphate <=> Orotate + 5-Phospho-alpha-D-ribose 1-diphosphate (R01870, EC 2.4.2.10). Catalysed by orotate phosphoribosyltransferase: DICSQDRAFT_134479.
6. Orotidine 5'-phosphate => UMP. Reaction R00965. No gene is listed for this step.

[Siroheme biosynthesis, glutamyl-tRNA => siroheme (module M00846, partly present)]
1. L-Glutamyl-tRNA(Glu) => (S)-4-Amino-5-oxopentanoate. Reaction R04109. No gene is listed for this step.
2. (S)-4-Amino-5-oxopentanoate => 5-Aminolevulinate. Reaction R02272. No gene is listed for this step.
3. 5-Aminolevulinate => Porphobilinogen. Reaction R00036 (DICSQDRAFT_51069), as in step 2 of module M00868.
4. Porphobilinogen => Hydroxymethylbilane. Reaction R00084 (DICSQDRAFT_110089, DICSQDRAFT_66851), as in step 3 of module M00868.
5. Hydroxymethylbilane => Uroporphyrinogen III. Reaction R03165 (DICSQDRAFT_72538), as in step 4 of module M00868.
6. Uroporphyrinogen III => Precorrin 2. 2 S-Adenosyl-L-methionine + Uroporphyrinogen III <=> 2 S-Adenosyl-L-homocysteine + Precorrin 2 (R03194, EC 2.1.1.107). Catalysed by uroporphyrin-III C-methyltransferase: DICSQDRAFT_96651.
7. Precorrin 2 => Sirohydrochlorin. Precorrin 2 + NAD+ <=> Sirohydrochlorin + NADH + H+ (R03947, EC 1.3.1.76). Catalysed by precorrin-2 dehydrogenase / sirohydrochlorin ferrochelatase: DICSQDRAFT_84170.
8. Sirohydrochlorin => Siroheme. Siroheme + 2 H+ <=> Fe2+ + Sirohydrochlorin (R02864, EC 4.99.1.4). Catalysed by precorrin-2 dehydrogenase / sirohydrochlorin ferrochelatase: DICSQDRAFT_84170.

[Heme biosynthesis, bacteria, glutamyl-tRNA => coproporphyrin III => heme (module M00926, partly present)]
1. L-Glutamyl-tRNA(Glu) => (S)-4-Amino-5-oxopentanoate. Reaction R04109. No gene is listed for this step.
2. (S)-4-Amino-5-oxopentanoate => 5-Aminolevulinate. Reaction R02272. No gene is listed for this step.
3. 5-Aminolevulinate => Porphobilinogen. Reaction R00036 (DICSQDRAFT_51069), as in step 2 of module M00868.
4. Porphobilinogen => Hydroxymethylbilane. Reaction R00084 (DICSQDRAFT_110089, DICSQDRAFT_66851), as in step 3 of module M00868.
5. Hydroxymethylbilane => Uroporphyrinogen III. Reaction R03165 (DICSQDRAFT_72538), as in step 4 of module M00868.
6. Uroporphyrinogen III => Coproporphyrinogen III. Reaction R03197 (DICSQDRAFT_103470), as in step 5 of module M00868.
7. Coproporphyrinogen III => Coproporphyrin III. Coproporphyrinogen III + 3 Oxygen <=> Coproporphyrin III + 3 Hydrogen peroxide (R04178, EC 1.3.3.15). Catalysed by protoporphyrinogen/coproporphyrinogen III oxidase: DICSQDRAFT_62727.
8. Coproporphyrin III => Fe-coproporphyrin III. Fe-coproporphyrin III + 2 H+ <=> Coproporphyrin III + Fe2+ (R11329, EC 4.99.1.9). Catalysed by protoporphyrin/coproporphyrin ferrochelatase: DICSQDRAFT_67583.
9. Fe-coproporphyrin III => Heme. Reaction R11522. No gene is listed for this step.

[Ubiquinone biosynthesis, eukaryotes, 4-hydroxybenzoate + polyprenyl-PP => ubiquinone (module M00128, partly present)]
1. 4-Hydroxybenzoate + all-trans-Polyprenyl diphosphate => 4-Hydroxy-3-polyprenylbenzoate. all-trans-Polyprenyl diphosphate + 4-Hydroxybenzoate <=> 4-Hydroxy-3-polyprenylbenzoate + Diphosphate (R05000, EC 2.5.1.39). Catalysed by 4-hydroxybenzoate polyprenyltransferase: DICSQDRAFT_112919, DICSQDRAFT_149527, DICSQDRAFT_81420.
2. 4-Hydroxy-3-polyprenylbenzoate => 3,4-Dihydroxy-5-polyprenylbenzoate. 4-Hydroxy-3-polyprenylbenzoate + 2 Reduced [2Fe-2S] ferredoxin + Oxygen + 2 H+ <=> 3,4-Dihydroxy-5-polyprenylbenzoate + 2 Oxidized [2Fe-2S] ferredoxin + H2O (R08770, EC 1.14.15.45). Catalysed by 4-hydroxy-3-polyprenylbenzoate 5-hydroxylase / 2-methoxy-6-polyprenylphenol 4-hydroxylase: DICSQDRAFT_167176.
3. 3,4-Dihydroxy-5-polyprenylbenzoate => 3-Methoxy-4-hydroxy-5-polyprenylbenzoate. 3,4-Dihydroxy-5-polyprenylbenzoate + S-Adenosyl-L-methionine <=> 3-Methoxy-4-hydroxy-5-polyprenylbenzoate + S-Adenosyl-L-homocysteine (R08771, EC 2.1.1.114). Catalysed by polyprenyldihydroxybenzoate methyltransferase / 3-demethylubiquinol 3-O-methyltransferase: DICSQDRAFT_100783.
4. 3-Methoxy-4-hydroxy-5-polyprenylbenzoate => 2-Polyprenyl-6-methoxyphenol. Reaction R08772. No gene is listed for this step.
5. 2-Polyprenyl-6-methoxyphenol => 2-Methoxy-6-all-trans-polyprenyl-1,4-benzoquinol. 2-Polyprenyl-6-methoxyphenol + 2 Reduced [2Fe-2S] ferredoxin + Oxygen + 2 H+ <=> 2-Methoxy-6-all-trans-polyprenyl-1,4-benzoquinol + 2 Oxidized [2Fe-2S] ferredoxin + H2O (R13426, EC 1.14.15.46). Catalysed by 4-hydroxy-3-polyprenylbenzoate 5-hydroxylase / 2-methoxy-6-polyprenylphenol 4-hydroxylase: DICSQDRAFT_167176.
6. 2-Methoxy-6-all-trans-polyprenyl-1,4-benzoquinol => 5-Methoxy-2-methyl-3-(all-trans-polyprenyl)benzene-1,4-diol. S-Adenosyl-L-methionine + 2-Methoxy-6-all-trans-polyprenyl-1,4-benzoquinol <=> S-Adenosyl-L-homocysteine + 5-Methoxy-2-methyl-3-(all-trans-polyprenyl)benzene-1,4-diol (R09737, EC 2.1.1.201). Catalysed by 2-methoxy-6-polyprenyl-1,4-benzoquinol methylase: DICSQDRAFT_92704.
7. 5-Methoxy-2-methyl-3-(all-trans-polyprenyl)benzene-1,4-diol => 2-Polyprenyl-3-methyl-6-methoxy-1,4-benzoquinone. Reaction R13456. No gene is listed for this step.
8. 2-Polyprenyl-3-methyl-6-methoxy-1,4-benzoquinone => 2-Polyprenyl-3-methyl-5-hydroxy-6-methoxy-1,4-benzoquinone. Reaction R13408. No gene is listed for this step.
9. 2-Polyprenyl-3-methyl-5-hydroxy-6-methoxy-1,4-benzoquinone => Ubiquinone. 2-Polyprenyl-3-methyl-5-hydroxy-6-methoxy-1,4-benzoquinone + S-Adenosyl-L-methionine <=> Ubiquinone + S-Adenosyl-L-homocysteine (R08781, EC 2.1.1.64). Catalysed by polyprenyldihydroxybenzoate methyltransferase / 3-demethylubiquinol 3-O-methyltransferase: DICSQDRAFT_100783.

[Ascorbate biosynthesis, animals, glucose-1P => ascorbate (module M00129, partly present)]
1. D-Glucose 1-phosphate => UDP-glucose. UTP + D-Glucose 1-phosphate <=> Diphosphate + UDP-glucose (R00289, EC 2.7.7.9). Catalysed by UTP--glucose-1-phosphate uridylyltransferase: DICSQDRAFT_124399, DICSQDRAFT_98806.
2. UDP-glucose => UDP-glucuronate. UDP-glucose + H2O + 2 NAD+ <=> UDP-glucuronate + 2 NADH + 2 H+ (R00286, EC 1.1.1.22). Catalysed by UDPglucose 6-dehydrogenase: DICSQDRAFT_180555.
3. UDP-glucuronate => beta-D-Glucuronoside. Reaction R01383. No gene is listed for this step.
4. beta-D-Glucuronoside => D-Glucuronate. Reaction R01478. No gene is listed for this step.
5. D-Glucuronate => L-Gulonate. L-Gulonate + NADP+ <=> D-Glucuronate + NADPH + H+ (R01481, EC 1.1.1.2). Catalysed by alcohol dehydrogenase (NADP+): DICSQDRAFT_91809.
6. L-Gulonate => L-Gulono-1,4-lactone. L-Gulono-1,4-lactone + H2O <=> L-Gulonate (R02933, EC 3.1.1.17). Catalysed by gluconolactonase: DICSQDRAFT_60009.
7. L-Gulono-1,4-lactone => Ascorbate. L-Gulono-1,4-lactone + Oxygen <=> L-xylo-Hexulonolactone + Hydrogen peroxide (R03184, EC 1.1.3.8). Catalysed by L-gulonolactone oxidase: DICSQDRAFT_155883. Then: Ascorbate <=> L-xylo-Hexulonolactone (R00647). Non-enzymatic. Alternatively: L-Gulono-1,4-lactone + Oxygen <=> Ascorbate + Hydrogen peroxide (R10053, EC 1.1.3.8). Catalysed by L-gulonolactone oxidase: DICSQDRAFT_155883.

[Pantothenate biosynthesis, valine/L-aspartate => pantothenate (module M00119, partly present)]
1. L-Valine <=> 3-Methyl-2-oxobutanoic acid. L-Valine + 2-Oxoglutarate <=> 3-Methyl-2-oxobutanoic acid + L-Glutamate (R01214, EC 2.6.1.42). Catalysed by branched-chain amino acid aminotransferase: DICSQDRAFT_130786.
2. 3-Methyl-2-oxobutanoic acid => 2-Dehydropantoate. 5,10-Methylenetetrahydrofolate + 3-Methyl-2-oxobutanoic acid + H2O <=> Tetrahydrofolate + 2-Dehydropantoate (R01226, EC 2.1.2.11). Catalysed by 3-methyl-2-oxobutanoate hydroxymethyltransferase: DICSQDRAFT_69829.
3. 2-Dehydropantoate => (R)-Pantoate. (R)-Pantoate + NADP+ <=> 2-Dehydropantoate + NADPH + H+ (R02472, EC 1.1.1.169). Catalysed by 2-dehydropantoate 2-reductase: DICSQDRAFT_179253.
4. New starting compound: L-Aspartate => beta-Alanine. Reaction R00489. No gene is listed for this step.
5. (R)-Pantoate + beta-Alanine => Pantothenate. ATP + (R)-Pantoate + beta-Alanine <=> AMP + Diphosphate + Pantothenate (R02473, EC 6.3.2.1). Catalysed by pantoate--beta-alanine ligase: DICSQDRAFT_157481.

[Coenzyme A biosynthesis, pantothenate => CoA (module M00120, partly present)]
1. Pantothenate => D-4'-Phosphopantothenate. ATP + Pantothenate <=> ADP + D-4'-Phosphopantothenate (R03018, EC 2.7.1.33). Catalysed by type II pantothenate kinase: DICSQDRAFT_131502.
2. D-4'-Phosphopantothenate => (R)-4'-Phosphopantothenoyl-L-cysteine. ATP + D-4'-Phosphopantothenate + L-Cysteine <=> AMP + Diphosphate + (R)-4'-Phosphopantothenoyl-L-cysteine (R04230, EC 6.3.2.51). Catalysed by phosphopantothenate---cysteine ligase (ATP): DICSQDRAFT_88872.
3. (R)-4'-Phosphopantothenoyl-L-cysteine => Pantetheine 4'-phosphate. (R)-4'-Phosphopantothenoyl-L-cysteine <=> Pantetheine 4'-phosphate + CO2 (R03269, EC 4.1.1.36). Catalysed by phosphopantothenoylcysteine decarboxylase: DICSQDRAFT_55641.
4. Pantetheine 4'-phosphate => Dephospho-CoA. Reaction R03035. No gene is listed for this step.
5. Dephospho-CoA => CoA. ATP + Dephospho-CoA <=> ADP + CoA (R00130, EC 2.7.1.24). Catalysed by dephospho-CoA kinase: DICSQDRAFT_159200.

[Thiamine biosynthesis, pyridoxal-5P => TMP/thiamine/TPP (module M00898, partly present)]
1. Glycine + NAD+ => ADP-5-ethyl-4-methylthiazole-2-carboxylate. NAD+ + Glycine + [Protein]-L-cysteine <=> ADP-5-ethyl-4-methylthiazole-2-carboxylate + Nicotinamide + [Protein]-dehydroalanine + 3 H2O (R10685, EC 2.4.2.60). Catalysed by cysteine-dependent adenosine diphosphate thiazole synthase: DICSQDRAFT_134894.
2. ADP-5-ethyl-4-methylthiazole-2-carboxylate => 2-(2-Carboxy-4-methylthiazol-5-yl)ethyl phosphate. Reaction R10711. No gene is listed for this step.
3. New starting compound: Pyridoxal phosphate => 4-Amino-2-methyl-5-(phosphooxymethyl)pyrimidine. Reaction R10686. No gene is listed for this step.
4. 4-Amino-2-methyl-5-(phosphooxymethyl)pyrimidine => 4-Amino-5-hydroxymethyl-2-methylpyrimidine diphosphate. ATP + 4-Amino-2-methyl-5-(phosphooxymethyl)pyrimidine <=> ADP + 4-Amino-5-hydroxymethyl-2-methylpyrimidine diphosphate (R04509, EC 2.7.4.7). Catalysed by hydroxymethylpyrimidine/phosphomethylpyrimidine kinase / thiaminase: DICSQDRAFT_71741.
5. 4-Amino-5-hydroxymethyl-2-methylpyrimidine diphosphate + 2-(2-Carboxy-4-methylthiazol-5-yl)ethyl phosphate => Thiamin monophosphate. 4-Amino-5-hydroxymethyl-2-methylpyrimidine diphosphate + 2-(2-Carboxy-4-methylthiazol-5-yl)ethyl phosphate <=> Thiamin monophosphate + Diphosphate + CO2 (R10712, EC 2.5.1.3). Catalysed by thiamine-phosphate diphosphorylase / hydroxyethylthiazole kinase: DICSQDRAFT_79045.
6. Thiamin monophosphate => Thiamine. Reaction R02135. No gene is listed for this step.
7. Thiamine => Thiamin diphosphate. ATP + Thiamine <=> AMP + Thiamin diphosphate (R00619, EC 2.7.6.2). Catalysed by thiamine pyrophosphokinase: DICSQDRAFT_52034.

[Molybdenum cofactor biosynthesis, GTP => molybdenum cofactor (module M00880, partly present)]
1. GTP => (8S)-3',8-Cyclo-7,8-dihydroguanosine 5'-triphosphate. Reaction R09394. No gene is listed for this step.
2. (8S)-3',8-Cyclo-7,8-dihydroguanosine 5'-triphosphate => Precursor Z. Reaction R11372. No gene is listed for this step.
3. Precursor Z => Molybdopterin. Precursor Z + 2 Thiocarboxy-[sulfur-carrier protein] <=> Molybdopterin + 2 Sulfur-carrier protein (R09395, EC 2.8.1.12). Catalysed by molybdopterin synthase catalytic subunit: DICSQDRAFT_142348.
4. Molybdopterin => Adenylated molybdopterin. ATP + Molybdopterin <=> Diphosphate + Adenylated molybdopterin (R09726, EC 2.7.7.75). Catalysed by gephyrin: DICSQDRAFT_161168.
5. Adenylated molybdopterin => Molybdoenzyme molybdenum cofactor. Adenylated molybdopterin + Molybdate <=> Molybdoenzyme molybdenum cofactor + AMP + H2O (R09735, EC 2.10.1.1). Catalysed by gephyrin: DICSQDRAFT_161168.

[Glutathione biosynthesis, glutamate => glutathione (module M00118, partly present)]
1. L-Glutamate => gamma-L-Glutamyl-L-cysteine. ATP + L-Glutamate + L-Cysteine <=> ADP + Orthophosphate + gamma-L-Glutamyl-L-cysteine (R00894, EC 6.3.2.2). Catalysed by glutamate---cysteine ligase catalytic subunit: DICSQDRAFT_133128.
2. gamma-L-Glutamyl-L-cysteine => Glutathione. ATP + gamma-L-Glutamyl-L-cysteine + Glycine <=> ADP + Orthophosphate + Glutathione (R00497, EC 6.3.2.3). Catalysed by glutathione synthase: DICSQDRAFT_77815.

[Further reactions]
  L-Glutamate => L-Glutamyl-tRNA(Glu). tRNA(Glu) + L-Glutamate + ATP <=> L-Glutamyl-tRNA(Glu) + Diphosphate + AMP (R05578, EC 6.1.1.17). Catalysed by glutamyl-tRNA synthetase: DICSQDRAFT_78491.
  3-Ketoglutaryl-[acp] methyl ester => 3-Hydroxyglutaryl-[acp] methyl ester. 3-Ketoglutaryl-[acp] methyl ester + NADPH + H+ <=> 3-Hydroxyglutaryl-[acp] methyl ester + NADP+ (R10116, EC 1.1.1.100). Catalysed by 3-oxoacyl-[acyl-carrier protein] reductase: DICSQDRAFT_157069, DICSQDRAFT_175061, DICSQDRAFT_67921, DICSQDRAFT_90761.
  3-Ketopimeloyl-[acp] methyl ester => 3-Hydroxypimeloyl-[acp] methyl ester. 3-Ketopimeloyl-[acp] methyl ester + NADPH + H+ <=> 3-Hydroxypimeloyl-[acp] methyl ester + NADP+ (R10120, EC 1.1.1.100). Catalysed by 3-oxoacyl-[acyl-carrier protein] reductase: DICSQDRAFT_157069, DICSQDRAFT_175061, DICSQDRAFT_67921, DICSQDRAFT_90761.
  5-Methoxy-2-methyl-3-(all-trans-polyprenyl)benzene-1,4-diol => 3-Demethylubiquinol. 5-Methoxy-2-methyl-3-(all-trans-polyprenyl)benzene-1,4-diol + Reduced acceptor + Oxygen <=> 3-Demethylubiquinol + Acceptor + H2O (R12067, EC 1.14.99.60). Catalysed by 3-demethoxyubiquinol 3-hydroxylase: DICSQDRAFT_84351.
  D-Fructose 6-phosphate => D-Mannose 6-phosphate. D-Mannose 6-phosphate <=> D-Fructose 6-phosphate (R00772, EC 5.3.1.8). Catalysed by mannose-6-phosphate isomerase: DICSQDRAFT_52192, DICSQDRAFT_54336.
  D-Mannose 6-phosphate <=> D-Mannose 1-phosphate (R01818, EC 5.4.2.8). Catalysed by phosphomannomutase: DICSQDRAFT_133831.
  7,8-Dihydroneopterin => 6-(Hydroxymethyl)-7,8-dihydropterin. 7,8-Dihydroneopterin <=> Glycolaldehyde + 6-(Hydroxymethyl)-7,8-dihydropterin (R03504, EC 4.1.2.25). Catalysed by dihydroneopterin aldolase / 2-amino-4-hydroxy-6-hydroxymethyldihydropteridine diphosphokinase / dihydropteroate synthase: DICSQDRAFT_94022.
  6-(Hydroxymethyl)-7,8-dihydropterin => Dihydropteroate. 6-(Hydroxymethyl)-7,8-dihydropterin + 4-Aminobenzoate <=> Dihydropteroate + H2O (R03066, EC 2.5.1.15). Catalysed by dihydroneopterin aldolase / 2-amino-4-hydroxy-6-hydroxymethyldihydropteridine diphosphokinase / dihydropteroate synthase: DICSQDRAFT_94022.
  6-Hydroxymethyl-7,8-dihydropterin diphosphate => Dihydropteroate. 6-Hydroxymethyl-7,8-dihydropterin diphosphate + 4-Aminobenzoate <=> Diphosphate + Dihydropteroate (R03067, EC 2.5.1.15). Catalysed by dihydroneopterin aldolase / 2-amino-4-hydroxy-6-hydroxymethyldihydropteridine diphosphokinase / dihydropteroate synthase: DICSQDRAFT_94022.
  Dihydropteroate => Dihydrofolate. ATP + Dihydropteroate + L-Glutamate <=> ADP + Orthophosphate + Dihydrofolate (R02237, EC 6.3.2.12, 6.3.2.17). Catalysed by folylpolyglutamate synthase: DICSQDRAFT_136844; dihydrofolate synthase: DICSQDRAFT_112243.
  2-Oxo-3-hydroxy-4-phosphobutanoate <=> O-Phospho-4-hydroxy-L-threonine. O-Phospho-4-hydroxy-L-threonine + 2-Oxoglutarate <=> 2-Oxo-3-hydroxy-4-phosphobutanoate + L-Glutamate (R05085, EC 2.6.1.52). Catalysed by phosphoserine aminotransferase: DICSQDRAFT_177314.
  Pyridoxine phosphate => Pyridoxal phosphate. Pyridoxine phosphate + Oxygen <=> Hydrogen peroxide + Pyridoxal phosphate (R00278, EC 1.4.3.5). Catalysed by pyridoxamine 5'-phosphate oxidase: DICSQDRAFT_158842.
  3-Aminopropanal => beta-Alanine. 3-Aminopropanal + NAD+ + H2O <=> beta-Alanine + NADH + H+ (R00904, EC 1.2.1.3). Catalysed by aldehyde dehydrogenase (NAD+): DICSQDRAFT_103505, DICSQDRAFT_138758, DICSQDRAFT_158024.
  8-Amino-7-(carboxyamino)nonanoate => Dethiobiotin. 8-Amino-7-(carboxyamino)nonanoate + ATP <=> Dethiobiotin + ADP + Orthophosphate (R12934, EC 6.3.3.3). Catalysed by bifunctional dethiobiotin synthetase / spermidine---8-amino-7-oxononanoate transaminase: DICSQDRAFT_133242.
  [Lipoyl-carrier protein E2]-N6-octanoyl-L-lysine => Enzyme N6-(dihydrolipoyl)lysine. [Lipoyl-carrier protein E2]-N6-octanoyl-L-lysine + [Fe-S] cluster scaffold protein carrying a [4Fe-4S]2+ cluster + 2 S-Adenosyl-L-methionine + 2 Reduced [2Fe-2S] ferredoxin + 8 H+ <=> Enzyme N6-(dihydrolipoyl)lysine + [Fe-S] cluster scaffold protein + 2 Hydrogen sulfide + 4 Fe2+ + 2 L-Methionine + 2 5'-Deoxyadenosine + 2 Oxidized [2Fe-2S] ferredoxin (R12423, EC 2.8.1.8). Catalysed by lipoyl synthase: DICSQDRAFT_95071.
  D-Ribose 5-phosphate + D-Glyceraldehyde 3-phosphate + L-Glutamine => Pyridoxal phosphate. D-Ribose 5-phosphate + D-Glyceraldehyde 3-phosphate + L-Glutamine <=> Pyridoxal phosphate + L-Glutamate + 3 H2O + Orthophosphate (R10089, EC 4.3.3.6). Catalysed by pyridoxal 5'-phosphate synthase pdxS subunit: DICSQDRAFT_97173; pyridoxal 5'-phosphate synthase pdxT subunit: DICSQDRAFT_63827.
  7,8-Dihydroneopterin 3'-triphosphate => 7,8-Dihydroneopterin. 7,8-Dihydroneopterin 3'-triphosphate + 3 H2O <=> 7,8-Dihydroneopterin + 3 Orthophosphate (R04620, EC 3.1.3.1). Catalysed by alkaline phosphatase D: DICSQDRAFT_135522, DICSQDRAFT_143398.
  Chorismate => 4-Amino-4-deoxychorismate. Chorismate + L-Glutamine <=> 4-Amino-4-deoxychorismate + L-Glutamate (R01716, EC 2.6.1.85). Catalysed by para-aminobenzoate synthetase: DICSQDRAFT_164764.
  4-Amino-4-deoxychorismate => 4-Aminobenzoate. 4-Amino-4-deoxychorismate <=> 4-Aminobenzoate + Pyruvate (R05553, EC 4.1.3.38). Catalysed by 4-amino-4-deoxychorismate lyase: DICSQDRAFT_76645.
  Phylloquinone => Phylloquinol. Phylloquinone + NADH + H+ <=> Phylloquinol + NAD+ (R03816, EC 1.6.5.2). Catalysed by NAD(P)H dehydrogenase (quinone): DICSQDRAFT_150233.
  Heme => Heme O. Heme + H2O + trans,trans-Farnesyl diphosphate <=> Heme O + Diphosphate (R07411, EC 2.5.1.141). Catalysed by heme o synthase: DICSQDRAFT_72742.
  Heme O => Heme A. Heme O + H2O + 2 Acceptor <=> Heme A + 2 Reduced acceptor (R07412, EC 1.17.99.9). Catalysed by heme a synthase: DICSQDRAFT_56393.
  GTP => 7,8-Dihydroneopterin 3'-triphosphate. GTP + H2O <=> 7,8-Dihydroneopterin 3'-triphosphate + Formate (R00424, EC 3.5.4.16). Catalysed by GTP cyclohydrolase IA: DICSQDRAFT_32203.
  4-Methyl-5-(2-phosphooxyethyl)thiazole + 4-Amino-5-hydroxymethyl-2-methylpyrimidine diphosphate => Thiamin monophosphate. 4-Amino-5-hydroxymethyl-2-methylpyrimidine diphosphate + 4-Methyl-5-(2-phosphooxyethyl)thiazole <=> Diphosphate + Thiamin monophosphate (R03223, EC 2.5.1.3). Catalysed by thiamine-phosphate diphosphorylase / hydroxyethylthiazole kinase: DICSQDRAFT_79045.
  Menaquinone => Menaquinol. Menaquinone + H+ + NADH <=> Menaquinol + NAD+ (R02964, EC 1.6.5.2). Catalysed by NAD(P)H dehydrogenase (quinone): DICSQDRAFT_150233.
  NAD+ => NADP+. ATP + NAD+ <=> ADP + NADP+ (R00104, EC 2.7.1.23). Catalysed by NAD+ kinase: DICSQDRAFT_67475.
  6-Hydroxymethyl-7,8-dihydropterin diphosphate => N-[(7,8-Dihydropterin-6-yl)methyl]-4-(beta-D-ribofuranosyl)aniline 5'-phosphate. 6-Hydroxymethyl-7,8-dihydropterin diphosphate + 4-(beta-D-Ribofuranosyl)aniline 5'-phosphate <=> N-[(7,8-Dihydropterin-6-yl)methyl]-4-(beta-D-ribofuranosyl)aniline 5'-phosphate + Diphosphate (R10339, EC 2.5.1.105). Catalysed by 7,8-dihydropterin-6-yl-methyl-4-(beta-D-ribofuranosyl)aminobenzene 5'-phosphate synthase: DICSQDRAFT_91068.
  Tetrahydrofolate <=> THF-L-glutamate. ATP + Tetrahydrofolate + L-Glutamate <=> ADP + Orthophosphate + THF-L-glutamate (R00942, EC 6.3.2.17). Catalysed by folylpolyglutamate synthase: DICSQDRAFT_136844.
  Thiamine => 5-(2-Hydroxyethyl)-4-methylthiazole + 4-Amino-5-hydroxymethyl-2-methylpyrimidine. Thiamine + H2O <=> 4-Amino-5-hydroxymethyl-2-methylpyrimidine + 5-(2-Hydroxyethyl)-4-methylthiazole + H+ (R02133, EC 3.5.99.2). Catalysed by hydroxymethylpyrimidine/phosphomethylpyrimidine kinase / thiaminase: DICSQDRAFT_71741.
  4-Amino-5-hydroxymethyl-2-methylpyrimidine => 4-Amino-2-methyl-5-(phosphooxymethyl)pyrimidine. ATP + 4-Amino-5-hydroxymethyl-2-methylpyrimidine <=> ADP + 4-Amino-2-methyl-5-(phosphooxymethyl)pyrimidine (R03471, EC 2.7.1.49). Catalysed by hydroxymethylpyrimidine/phosphomethylpyrimidine kinase / thiaminase: DICSQDRAFT_71741.
  5-(2-Hydroxyethyl)-4-methylthiazole => 4-Methyl-5-(2-phosphooxyethyl)thiazole. ATP + 5-(2-Hydroxyethyl)-4-methylthiazole <=> ADP + 4-Methyl-5-(2-phosphooxyethyl)thiazole (R04448, EC 2.7.1.50). Catalysed by thiamine-phosphate diphosphorylase / hydroxyethylthiazole kinase: DICSQDRAFT_79045.
  Enzyme N6-(dihydrolipoyl)lysine <=> Enzyme N6-(lipoyl)lysine. Enzyme N6-(dihydrolipoyl)lysine + NAD+ <=> Enzyme N6-(lipoyl)lysine + NADH + H+ (R07618, EC 1.8.1.4). Catalysed by dihydrolipoyl dehydrogenase: DICSQDRAFT_137692.
  Pyridoxal <=> Pyridoxal phosphate. Pyridoxal phosphate + H2O <=> Pyridoxal + Orthophosphate (R00173, EC 3.1.3.74). Catalysed by pyridoxal phosphate phosphatase PHOSPHO2: DICSQDRAFT_99089.
  Pyridoxal <=> Pyridoxal phosphate. ATP + Pyridoxal <=> ADP + Pyridoxal phosphate (R00174, EC 2.7.1.35). Catalysed by pyridoxine kinase: DICSQDRAFT_139720.
  L-Methionine => S-Adenosyl-L-methionine. Orthophosphate + Diphosphate + S-Adenosyl-L-methionine <=> ATP + L-Methionine + H2O (R00177, EC 2.5.1.6). Catalysed by S-adenosylmethionine synthetase: DICSQDRAFT_78556, DICSQDRAFT_94534.
  Nicotinate => Nicotinate D-ribonucleotide. Nicotinate D-ribonucleotide + Diphosphate + ADP + Orthophosphate <=> Nicotinate + 5-Phospho-alpha-D-ribose 1-diphosphate + ATP + H2O + H+ (R01724, EC 6.3.4.21). Catalysed by nicotinate phosphoribosyltransferase: DICSQDRAFT_72726.
  Pyridoxine <=> Pyridoxine phosphate. ATP + Pyridoxine <=> ADP + Pyridoxine phosphate (R01909, EC 2.7.1.35). Catalysed by pyridoxine kinase: DICSQDRAFT_139720.
  Pyridoxine <=> Pyridoxine phosphate. Pyridoxine + Orthophosphate <=> Pyridoxine phosphate + H2O (R01911, EC 3.1.3.74). Catalysed by pyridoxal phosphate phosphatase PHOSPHO2: DICSQDRAFT_99089.
  L-Cysteine => [Enzyme]-S-sulfanylcysteine. [Enzyme]-cysteine + L-Cysteine <=> [Enzyme]-S-sulfanylcysteine + L-Alanine (R07460, EC 2.8.1.7). Catalysed by cysteine desulfurase: DICSQDRAFT_97970.
  Octanoic acid => [Lipoyl-carrier protein E2]-N6-octanoyl-L-lysine. ATP + Octanoic acid + Lipoyl-carrier protein E2 <=> [Lipoyl-carrier protein E2]-N6-octanoyl-L-lysine + AMP + Diphosphate (R12429, EC 6.3.1.20). Catalysed by lipoate---protein ligase: DICSQDRAFT_154698.
  THF-polyglutamate <=> THF-polyglutamate. ATP + THF-polyglutamate(n) + L-Glutamate <=> ADP + Orthophosphate + THF-polyglutamate(n+1) (R04241, EC 6.3.2.17). Catalysed by folylpolyglutamate synthase: DICSQDRAFT_136844.

[Modules complete in this genome]
  Adenine ribonucleotide biosynthesis, IMP => ADP,ATP (M00049)
  Pyrimidine ribonucleotide biosynthesis, UMP => UDP/UTP,CDP/CTP (M00052)
  C1-unit interconversion, eukaryotes (M00141)
  Biotin biosynthesis, pimeloyl-ACP/CoA => biotin (M00123)
  Heme biosynthesis, animals and fungi, glycine => heme (M00868)
  Lipoic acid biosynthesis, eukaryotes, octanoyl-ACP => dihydrolipoyl-H (M00882)
  Pyridoxal phosphate biosynthesis, R5P + glyceraldehyde-3P + glutamine => pyridoxal-P (M00916)
